# Cardiolipin Biosynthesis CL(i-12:0/i-14:0/a-13:0/18:2(9Z,11Z)) (SMP0051728, PW052636)

Organism: Homo sapiens
Category: Disease

## Reactions and transport
1. NADH + Dihydroxyacetone phosphate + Hydrogen Ion => NAD + Glycerol 3-phosphate; catalyst: Glycerol-3-phosphate dehydrogenase [NAD(+)], cytoplasmic (GPD1)
2. Isododecanoyl-CoA + Glycerol 3-phosphate => Coenzyme A + LPA(i-12:0/0:0); catalyst: Glycerol-3-phosphate acyltransferase 1, mitochondrial (GPAM)
3. LPA(i-12:0/0:0) + Isotetradecanoyl-CoA => Coenzyme A + PA(i-12:0/i-14:0); catalyst: 1-acyl-sn-glycerol-3-phosphate acyltransferase epsilon (AGPAT5)
4. PA(i-12:0/i-14:0) + Cytidine triphosphate => Pyrophosphate + CDP-DG(i-12:0/i-14:0); catalyst: Phosphatidate cytidylyltransferase 2 (CDS2); EC 2.7.7.41
5. Glycerol 3-phosphate + CDP-DG(i-12:0/i-14:0) => Cytidine monophosphate + PGP(i-12:0/i-14:0); catalyst: CDP-diacylglycerol--glycerol-3-phosphate 3-phosphatidyltransferase, mitochondrial (PGS1); EC 2.7.8.5
6. PGP(i-12:0/i-14:0) + Water => PG(i-12:0/i-14:0) + Phosphate; catalyst: Phosphatidylglycerophosphatase and protein-tyrosine phosphatase 1 (PTPMT1)
7. PG(i-12:0/i-14:0) + CDP-DG(a-13:0/18:2(9Z,11Z)) => Cytidine monophosphate + CL(i-12:0/i-14:0/a-13:0/18:2(9Z,11Z)); catalyst: Cardiolipin synthase (CRLS1)

## Linked pathways
Glycolysis via Dihydroxyacetone phosphate

## Proteins
Phosphatidate cytidylyltransferase 2 (CDS2, O95674); Cardiolipin synthase (CRLS1, Q9UJA2); CDP-diacylglycerol--glycerol-3-phosphate 3-phosphatidyltransferase, mitochondrial (PGS1, Q32NB8); Glycerol-3-phosphate acyltransferase 1, mitochondrial (GPAM, Q9HCL2); Glycerol-3-phosphate dehydrogenase [NAD(+)], cytoplasmic (GPD1, P21695); Phosphatidylglycerophosphatase and protein-tyrosine phosphatase 1 (PTPMT1, Q8WUK0); 1-acyl-sn-glycerol-3-phosphate acyltransferase epsilon (AGPAT5, Q9NUQ2)

## Metabolites
CDP-DG(a-13:0/18:2(9Z,11Z)); CDP-DG(i-12:0/i-14:0); CL(i-12:0/i-14:0/a-13:0/18:2(9Z,11Z)); Coenzyme A; Cytidine monophosphate; Cytidine triphosphate; Dihydroxyacetone phosphate; Glycerol 3-phosphate; Hydrogen Ion; Isododecanoyl-CoA; Isotetradecanoyl-CoA; LPA(i-12:0/0:0); NAD; NADH; PA(i-12:0/i-14:0); PG(i-12:0/i-14:0); PGP(i-12:0/i-14:0); Phosphate; Pyrophosphate; Water

## Summary
Cardiolipin (CL) is an important component of the inner mitochondrial membrane where it constitutes about 20% of the total lipid composition. It is essential for the optimal function of numerous enzymes that are involved in mitochondrial energy metabolism. (Wikipedia) Cardiolipin biosynthesis occurs mainly in the mitochondria, but there also exists an alternative synthesis route for CDP-diacylglycerol that takes place in the endoplasmic reticulum. This second route may supplement this pathway. All membrane-localized enzymes are coloured dark green in the image. First, dihydroxyacetone phosphate (or glycerone phosphate) from glycolysis is used by the cytosolic enzyme glycerol-3-phosphate dehydrogenase [NAD(+)] to synthesize sn-glycerol 3-phosphate. Second, the mitochondrial outer membrane enzyme glycerol-3-phosphate acyltransferase esterifies an acyl-group to the sn-1 position of sn-glycerol 3-phosphate to form 1-acyl-sn-glycerol 3-phosphate (lysophosphatidic acid or LPA). Third, the enzyme 1-acyl-sn-glycerol-3-phosphate acyltransferase converts LPA into phosphatidic acid (PA or 1,2-diacyl-sn-glycerol 3-phosphate) by esterifying an acyl-group to the sn-2 position of the glycerol backbone. PA is then transferred to the inner mitochondrial membrane to continue cardiolipin synthesis. Fourth, magnesium-dependent phosphatidate cytidylyltransferase catalyzes the conversion of PA into CDP-diacylglycerol. Fifth, CDP-diacylglycerol--glycerol-3-phosphate 3-phosphatidyltransferase synthesizes phosphatidylglycerophosphate (PGP). Sixth, phosphatidylglycerophosphatase and protein-tyrosine phosphatase dephosphorylates PGP to form phosphatidylglycerol (PG). Last, cardiolipin synthase catalyzes the synthesis of cardiolipin by transferring a phosphatidyl group from a second CDP-diacylglycerol to PG. It requires a divalent metal cation cofactor. Newly synthesized cardiolipins undergo remodeling, a process carried out by the enzyme tafazzin. A mutated tafazzin gene disrupts this post-synthetic remodeling and causes Barth syndrome (BTHS), an X-linked human disease (PMID: 16973164). BTHS patients seem to lack acyl specificity and consequently, many potential cardiolipin species can exist (PMID: 16226238).

## References
PMID 16678169, PMID 21173190, PMID 22409430, PMID 18238778, PMID 16460752, PMID 24549054, PMID 7772607, PMID 14702039, PMID 17974005